AGORA2 Enterococcus faecalis ERV37: Benzoate degradation
Organism: Enterococcus faecalis ERV37
3 reactions and 2 genes.

1. 4-oxalocrotonate tautomerase (2HMCOXT), EC 5.3.2.6
   2-Hydroxymuconate <=> 4-Oxalocrotonate  (cytosol)
   Genes: HMPREF1333_RS13190

2. 4-Oxalocrotonate decarboxylase (OXALCDCL)
   H2O + H+ + 4-Oxalocrotonate <=> 4-Hydroxy-2-oxopentanoate + CO2  (cytosol)
   Genes: WP_002355939.1

3. 4-hydroxy-3-polyprenylbenzoate carboxy-lyase (HPPBZCL)
   2-Polyprenylphenol + CO2 <=> 4-Hydroxy-3-polyprenylbenzoate + H+  (cytosol)
   Genes: WP_002355939.1